L-tyrosine biosynthesis I in an organism or community that the file does not name
Subsystem of C_beijerinckii_791 (DriesClose/Validation-PaRMMoSaHN), a genome-scale metabolic model of an organism or community that the file does not name. It holds 4 reactions and 4 genes.

reaction | equation | compartment | EC | gene rule | PMID
rxn00483_c0: L-Tryptophan:2-oxoglutarate aminotransferase | 2-Oxoglutarate + L-Tryptophan ⇌ L-Glutamate + Indolepyruvate | cytosol | 2.6.1.1, 2.6.1.57, 2.6.1.27 | HFBJIN_09260 or HFBJIN_21080 or HFBJIN_22180 | -
rxn01947_c0: 5-Hydroxy-L-tryptophan:2-oxoglutarate aminotransferase | 2-Oxoglutarate + 5-Hydroxy-L-tryptophan ⇌ L-Glutamate + 5-Hydroxyindolepyruvate | cytosol | 2.6.1.1, 2.6.1.57, 2.6.1.27 | HFBJIN_09260 or HFBJIN_21080 or HFBJIN_22180 | -
rxn01256_c0: Chorismate pyruvatemutase | Chorismate → Prephenate | cytosol | 5.4.99.5 | HFBJIN_23245 | -
rxn01268_c0: Prephenate:NAD+ oxidoreductase(decarboxylating) | NAD + Prephenate → CO2 + NADH + p-hydroxyphenylpyruvate | cytosol | 1.3.1.12 | HFBJIN_23245 | -